2-oxoisovalerate decarboxylation to isobutanoyl-CoA in Zea mays
Subsystem of Evidenced-Zma-Model_SEED_model (cropsinsilico/tissue-specific-FBA-models), a genome-scale metabolic model of Zea mays. It holds 9 reactions and 14 genes.
The model file names no subsystems; reactions are grouped by the subsystem or pathway that their identifiers have in BiGG, VMH, KEGG or MetaCyc, so a group may be only a fragment of its pathway.

1. 2-keto-isovalerate dehydrogenase (lipoamide), EC 1.2.4.4
   BCAA-dehydrogenase-2MP-DH-lipoyl + CO2 -> BCAA-dehydrogenase-lipoyl + 3-Methyl-2-oxobutanoate + H+  (cytosol_0)
   Genes: GRMZM2G088689_T02.CDS or GRMZM2G088689_T08.CDS or GRMZM2G088689_T04.CDS or GRMZM2G088689_T03.CDS or GRMZM2G037614_T01.CDS or GRMZM2G088689_T06.CDS or GRMZM2G088689_T05.CDS or GRMZM2G088689_T07.CDS or GRMZM2G088689_T01.CDS or GRMZM2G037614_T02.CDS

2. RXN-7719, EC 1.8.1.4
   NAD + BCAA-dehydrogenase-DH-lipoyl <-> BCAA-dehydrogenase-lipoyl + NADH + H+  (cytosol_0)
   Genes: GRMZM2G335657_T01.CDS or GRMZM2G462140_T01.CDS

3. 2-keto-isovalerate dehydrogenase (lipoamide), EC 1.2.4.4
   BCAA-dehydrogenase-2MP-DH-lipoyl + CO2 -> BCAA-dehydrogenase-lipoyl + 3-Methyl-2-oxobutanoate + H+  (plastid_0)
   Genes: GRMZM2G088689_T02.CDS or GRMZM2G088689_T08.CDS or GRMZM2G088689_T04.CDS or GRMZM2G088689_T03.CDS or GRMZM2G088689_T06.CDS or GRMZM2G088689_T05.CDS or GRMZM2G088689_T07.CDS or GRMZM2G088689_T01.CDS

4. RXN-7719, EC 1.8.1.4
   NAD + BCAA-dehydrogenase-DH-lipoyl <-> BCAA-dehydrogenase-lipoyl + NADH + H+  (plastid_0)
   Genes: GRMZM2G335657_T01.CDS or GRMZM2G462140_T01.CDS

5. 2-keto-isovalerate dehydrogenase (lipoamide), EC 1.2.4.4
   BCAA-dehydrogenase-2MP-DH-lipoyl + CO2 -> BCAA-dehydrogenase-lipoyl + 3-Methyl-2-oxobutanoate + H+  (mitochondria_0)
   Genes: GRMZM2G088689_T02.CDS or GRMZM2G088689_T08.CDS or GRMZM2G088689_T04.CDS or GRMZM2G088689_T03.CDS or GRMZM2G088689_T06.CDS or GRMZM2G088689_T05.CDS or GRMZM2G088689_T07.CDS or GRMZM2G088689_T01.CDS

6. RXN-7719, EC 1.8.1.4
   NAD + BCAA-dehydrogenase-DH-lipoyl <-> BCAA-dehydrogenase-lipoyl + NADH + H+  (mitochondria_0)
   Genes: GRMZM2G335657_T01.CDS or GRMZM2G462140_T01.CDS

7. dihydrolipoyl transacylase, EC 2.3.1.168
   BCAA-dehydrogenase-2MP-DH-lipoyl + CoA <-> BCAA-dehydrogenase-DH-lipoyl + Isobutyryl-CoA  (cytosol_0)
   Genes: GRMZM2G033644_T01.CDS or GRMZM2G033644_T02.CDS

8. dihydrolipoyl transacylase m0, EC 2.3.1.168
   BCAA-dehydrogenase-2MP-DH-lipoyl + CoA <-> BCAA-dehydrogenase-DH-lipoyl + Isobutyryl-CoA  (mitochondria_0)
   Genes: GRMZM2G033644_T01.CDS or GRMZM2G033644_T02.CDS

9. RXN-7719, EC 1.8.1.4
   NAD + BCAA-dehydrogenase-DH-lipoyl <-> BCAA-dehydrogenase-lipoyl + NADH + H+  (endoplasmic_Reticulum_0)
   Genes: GRMZM2G335657_T01.CDS or GRMZM2G462140_T01.CDS

Genes: GRMZM2G088689_T02.CDS, GRMZM2G088689_T08.CDS, GRMZM2G088689_T04.CDS, GRMZM2G088689_T03.CDS, GRMZM2G037614_T01.CDS, GRMZM2G088689_T06.CDS, GRMZM2G088689_T05.CDS, GRMZM2G088689_T07.CDS, GRMZM2G088689_T01.CDS, GRMZM2G037614_T02.CDS, GRMZM2G033644_T01.CDS, GRMZM2G033644_T02.CDS, GRMZM2G335657_T01.CDS, GRMZM2G462140_T01.CDS